KBase model GCF_001594265.1: Propanoate metabolism
Organism: Aggregatibacter actinomycetemcomitans
6 reactions and 8 genes.
The model file names no subsystems; reactions are grouped by the subsystem or pathway that their identifiers have in BiGG, VMH, KEGG or MetaCyc, so a group may be only a fragment of its pathway.

reaction | equation | compartment | EC | gene rule | PMID
rxn00671_c0: 2-Methyl-3-oxopropanoate:NAD+ oxidoreductase (CoA-propanoylating) | NAD + CoA + 3-Oxo-2-methylpropanoate <=> NADH + CO2 + Propionyl-CoA | cytosol | 1.2.1.27 | ACT75_RS02240 | -
rxn04794_c0: propanoyl-CoA:formate C-propanoyltransferase | CoA + 2-Oxobutyrate <=> Formate + Propionyl-CoA | cytosol | 2.3.1.-, 2.3.1.54 | ACT75_RS03005 and ACT75_RS03060 | -
rxn00670_c0: propanoyl-CoA:phosphate propanoyltransferase | Phosphate + Propionyl-CoA <=> CoA + Propionyl phosphate | cytosol | 2.3.1.-, 2.3.1.222, 2.3.1.8 | ACT75_RS01260 | -
rxn00985_c0: ATP:propanoate phosphotransferase | ATP + Propionate <=> ADP + Propionyl phosphate | cytosol | 2.7.2.1, 2.7.2.15 | ACT75_RS01255 | -
rxn00748_c0: glycerone-phosphate phosphate-lyase (methylglyoxal-forming) | Glycerone-phosphate => Phosphate + 2-Oxopropanal | cytosol | 4.2.3.3 | ACT75_RS09735 | -
rxn00990_c0: Acetoacetyl-CoA:acetate CoA-transferase | Acetate + Acetoacetyl-CoA <=> Acetyl-CoA + Acetoacetate | cytosol | 2.8.3.-, 2.8.3.8 | ACT75_RS03775 and ACT75_RS03780 | -

Genes: ACT75_RS02240, ACT75_RS03005, ACT75_RS03060, ACT75_RS09735, ACT75_RS01260, ACT75_RS01255, ACT75_RS03775, ACT75_RS03780